N-acetylneuraminate and N-acetylmannosamine degradation II in Phenylobacterium zucineum
Subsystem of Phenylobacterium-zucineum (paromita98/RECONSTRUCTION-OF-GENOME-SCALE-METABOLIC-MODEL), a genome-scale metabolic model of Phenylobacterium zucineum. It holds 6 reactions.

- N-Acetyl-D-glucosamine <=> N-Acetyl-D-mannosamine in the cytosol. N-acetyl-D-glucosamine 2-epimerase (EC 5.1.3.8), no gene assigned.
- Neu5Ac <=> Pyruvate + N-Acetyl-D-mannosamine in the cytosol. N-Acetylneuraminate pyruvate-lyase (N-acetyl-D-mannosamine-forming) (EC 4.1.3.3), no gene assigned.
- 5-acetamido-3,5-dideoxy-D-glycero-alpha-D-galacto-non-2-ulopyranosonate <=> Pyruvate + N-Acetyl-D-mannosamine in the cytosol. N-Acetylneuraminate pyruvate-lyase (N-acetyl-D-mannosamine-forming) (EC 4.1.3.3), no gene assigned.
- 5-acetamido-3,5-dideoxy-D-glycero-beta-D-galacto-non-2-ulopyranosonate <=> Pyruvate + N-Acetyl-D-mannosamine in the cytosol. N-Acetylneuraminate pyruvate-lyase (N-acetyl-D-mannosamine-forming) (EC 4.1.3.3), no gene assigned.
- N-Acetyl-beta-D-glucosamine <=> N-Acetyl-D-mannosamine in the cytosol. N-acetyl-D-glucosamine 2-epimerase (EC 5.1.3.8), no gene assigned.
- N-Acyl-D-glucosamine <=> N-Acyl-D-mannosamine in the cytosol. N-Acyl-D-glucosamine 2-epimerase (EC 5.1.3.8), no gene assigned.